AGORA2 Pseudomonas psychrophila HA 4: NAD metabolism
Organism: Pseudomonas psychrophila HA 4
16 reactions and 17 genes.
Reactions are grouped by the subsystem they have in other AGORA2 strains.

1. L-aspartate oxidase, EC 1.4.3.16
   L-aspartate + H2O + O2 → Hydrogen peroxide + Ammonium + Oxaloacetate  (cytoplasm)
   Genes: B347_RS0119690

2. L-aspartate oxidase, EC 1.4.3.16
   L-aspartate + Fumarate → H+ + Iminoaspartate + Succinate  (cytoplasm)

3. quinolinate synthase, EC 4.1.99.-
   Dihydroxyacetone phosphate + Iminoaspartate → 2 H2O + phosphate + quinolinate(2-)  (cytoplasm)
   Genes: B347_RS0101890

4. Nicotinate-Nucleotide Diphosphorylase (Carboxylating), EC 2.4.2.19
   2 H+ + 5-Phospho-alpha-D-ribose 1-diphosphate + quinolinate(2-) → CO2 + Nicotinate D-ribonucleotide + Diphosphate  (cytoplasm)
   Genes: B347_RS0116975

5. Nicotinate-Nucleotide Adenylyltransferase, EC 2.7.7.1, 2.7.7.18
   ATP + H+ + Nicotinate D-ribonucleotide → Deamino-NAD+ + Diphosphate  (cytoplasm)
   Genes: B347_RS0122705

6. NAD synthase (nh3), EC 6.3.1.5, 6.3.5.1
   ATP + Deamino-NAD+ + Ammonium → AMP + H+ + NAD+ + Diphosphate  (cytoplasm)
   Genes: B347_RS0103500

7. Nicotinate-nucleotide dimethylbenzimidazole phosphoribosyltransferase, EC 2.4.2.21
   5,6-Dimethylbenzimidazole + Nicotinate D-ribonucleotide → N1-(5-Phospho-alpha-D-ribosyl)-5,6-dimethylbenzimidazole + H+ + Nicotinate  (cytoplasm)
   Genes: B347_RS0101520

8. NAPRTase, EC 2.4.2.11
   H+ + Nicotinate + 5-Phospho-alpha-D-ribose 1-diphosphate → Nicotinate D-ribonucleotide + Diphosphate  (cytoplasm)
   Genes: B347_RS0103505

9. Nicotinate D-Ribonucleotide Phosphohydrolase, EC 3.1.3.-, 3.1.3.5
   H2O + Nicotinate D-ribonucleotide → Nicotinate D-ribonucleoside + phosphate  (cytoplasm)
   Genes: B347_RS0116170 or B347_RS0107210

10. nucleotide phosphatase, EC 2.4.2.1
   H+ + Nicotinate + alpha-D-Ribose 1-phosphate ⇌ Nicotinate D-ribonucleoside + phosphate  (cytoplasm)
   Genes: B347_RS0107240 or B347_RS0113725

11. L-aspartate oxidase, EC 1.4.3.16
   L-aspartate + O2 → Hydrogen peroxide + H+ + Iminoaspartate  (cytoplasm)
   Genes: B347_RS0119690

12. NAD Kinase, EC 2.7.1.23
   ATP + NAD+ → ADP + H+ + NADP+  (cytoplasm)
   Genes: B347_RS0108865

13. NAD kinase (dTTP), EC 2.7.1.23
   dTTP + NAD+ → dTDP + H+ + NADP+  (cytoplasm)
   Genes: B347_RS0108865

14. NMN phosphatase, EC 3.1.3.2
   ADP + H+ + NMN → ATP + N-Ribosylnicotinamide  (cytoplasm)
   Genes: B347_RS0110340

15. Purine-Nucleoside Phosphorylase, EC 2.4.2.-, 2.4.2.1
   phosphate + N-Ribosylnicotinamide ⇌ H+ + Nicotinamide + alpha-D-Ribose 1-phosphate  (cytoplasm)
   Genes: B347_RS0113725 or B347_RS0107240

16. NAD(P) transhydrogenase (B-specific), EC 1.6.1.1
   NAD+ + NADPH ⇌ NADH + NADP+  (cytoplasm)
   Genes: B347_RS0105535 or B347_RS0122015 or B347_RS0122010 or B347_RS0122005